# Carotenoid biosynthesis - Rhizobium rhizogenes K599
KEGG pathway aro00906
Organism: Rhizobium rhizogenes K599 (Prokaryotes > Bacteria > Alphaproteobacteria > Rhizobium)
Projected from a reference pathway through KEGG orthologs, so not all of it need apply to this organism.
Class: Metabolism > Metabolism of terpenoids and polyketides

Reactions:
* Geranylgeranyl diphosphate => Prephytoene diphosphate. 2 Geranylgeranyl diphosphate <=> Diphosphate + Prephytoene diphosphate (R02065, EC 2.5.1.32). Catalysed by 15-cis-phytoene synthase: B0909_05335.
* Prephytoene diphosphate => 15-cis-Phytoene. Prephytoene diphosphate <=> Diphosphate + 15-cis-Phytoene (R04218, EC 2.5.1.32). Catalysed by 15-cis-phytoene synthase: B0909_05335.
* Prephytoene diphosphate => 15-cis-Phytoene. Prephytoene diphosphate <=> all-trans-Phytoene + Diphosphate (R07270, EC 2.5.1.32). Catalysed by 15-cis-phytoene synthase: B0909_05335.
